One subsystem of iML1515_04132017 (SBRG/iML1515_GP), a genome-scale metabolic model of Escherichia coli str. K-12 substr. MG1655: 23 reactions and 36 genes.

- D-Glycerate 2-phosphate <=> Phosphoenolpyruvate + H2O in the cytosol. enolase (EC 4.2.1.11), encoded by eno [b2779].
- Phosphoenolpyruvate + ADP + H+ => Pyruvate + ATP in the cytosol. pyruvate kinase (EC 2.7.1.40), encoded by pykA [b1854] or pykF [b1676].
- H2O + ATP + Pyruvate => Phosphoenolpyruvate + 2 H+ + Phosphate + AMP in the cytosol. phosphoenolpyruvate synthase (EC 2.7.9.2), encoded by ppsA [b1702].
- NAD+ + Pyruvate + CoA => NADH + Acetyl-CoA + CO2 in the cytosol. pyruvate dehydrogenase (EC 1.2.1, 1.2.1.51, 1.2.4.1), encoded by aceF [b0115] and lpd [b0116] and aceE [b0114].
- D-Glycerate 2-phosphate <=> 3-Phospho-D-glycerate in the cytosol. phosphoglycerate mutase (EC 5.4.2.1, 5.4.2.11, 5.4.2.12), encoded by gpmA [b0755] or gpmM [b3612].
- ATP + 3-Phospho-D-glycerate <=> ADP + 3-Phospho-D-glyceroyl phosphate in the cytosol. phosphoglycerate kinase (EC 2.7.2.3), encoded by pgk [b2926].
- Phosphate + NAD+ + Glyceraldehyde 3-phosphate <=> H+ + 3-Phospho-D-glyceroyl phosphate + NADH in the cytosol. glyceraldehyde-3-phosphate dehydrogenase (EC 1.2.1.12, 1.2.1.59), encoded by gapA [b1779].
- H2O + D-Glucose 1-phosphate => Phosphate + D-Glucose in the periplasm. Glucose-1-phosphatase (EC 3.1.3.10), encoded by agp [b1002] or phoA [b0383].
- H2O + D-Fructose 1,6-bisphosphate => Phosphate + D-Fructose 6-phosphate in the cytosol. fructose-bisphosphatase (EC 3.1.3.11), encoded by fbp [b4232] or glpX [b3925] or yggF [b2930] or yidA [b3697].
- D-Glucose 6-phosphate <=> D-Fructose 6-phosphate in the cytosol. glucose-6-phosphate isomerase (EC 5.3.1.9), encoded by pgi [b4025].
- D-Fructose 6-phosphate <=> Glyceraldehyde 3-phosphate + Dihydroxyacetone in the cytosol. fructose 6-phosphate aldolase (EC 4.1.2), encoded by fsaA [b0825] or fsaB [b3946].
- D-Fructose 1,6-bisphosphate <=> Dihydroxyacetone phosphate + Glyceraldehyde 3-phosphate in the cytosol. fructose-bisphosphate aldolase (EC 4.1.2.13), encoded by fbaA [b2925] or fbaB [b2097].
- Dihydroxyacetone phosphate <=> Glyceraldehyde 3-phosphate in the cytosol. triose-phosphate isomerase (EC 5.3.1.1), encoded by tpiA [b3919].
- D-Fructose 6-phosphate + ATP => D-Fructose 1,6-bisphosphate + H+ + ADP in the cytosol. phosphofructokinase (EC 2.7.1.11), encoded by pfkA [b3916] or pfkB [b1723].
- H+ + ATP + D-Glucose 1-phosphate => Diphosphate + ADPglucose in the cytosol. glucose-1-phosphate adenylyltransferase (EC 2.7.7.27), encoded by glgC [b3430].
- ADPglucose => H+ + Glycogen + ADP in the cytosol. glycogen synthase (ADPGlc) (EC 2.4.1.21), encoded by glgA [b3429].
- Phosphate + Glycogen => D-Glucose 1-phosphate in the cytosol. glycogen phosphorylase, encoded by glgP [b3428] or malP [b3417].
- H2O + D-Glucose 1-phosphate => D-Glucose + Phosphate in the cytosol. Glucose-1-phosphatase (EC 3.1.3.10), encoded by hxpA [b2293] or yihX [b3885] or yidA [b3697].
- D-Glucose + ATP => D-Glucose 6-phosphate + H+ + ADP in the cytosol. hexokinase (D-glucose:ATP) (EC 2.7.1.1, 2.7.1.2), encoded by glk [b2388].
- D-Glucose 6-phosphate + H2O => D-Glucose + Phosphate in the cytosol. glucose-6-phosphate phosphatase (EC 3.1.3.58, 3.1.3.9), encoded by ybiV [b0822] or yigL [b3826] or hxpA [b2293].
- Glycogen => branching glycogen in the cytosol. 1,4-alpha-glucan branching enzyme (glycogen -> bglycogen) (EC 2.4.1.18), encoded by glgB [b3432].
- branching glycogen + Phosphate => D-Glucose 1-phosphate in the cytosol. glycogen phosphorylase (EC 2.4.1.1), encoded by malP [b3417] or glgP [b3428].
- branching glycogen => Glycogen in the cytosol. glycogen debranching enzyme (bglycogen -> glycogen) (EC 2.4.1.18), encoded by glgX [b3431].

Genes: fbp, glpX, yggF, yidA, glgC, pykA, pykF, eno, fbaA, fbaB, ppsA, pgi, pgk, hxpA, yihX, glgA, glgP, malP, fsaA, fsaB, gapA, glk, glgB, aceF, lpd, aceE, pfkA, pfkB, gpmA, gpmM, tpiA, ybiV, yigL, agp, phoA, glgX

Subsystem: Glycolysis/Gluconeogenesis